Fischerella-sp-NIES-3754 (paromita98/RECONSTRUCTION-OF-GENOME-SCALE-METABOLIC-MODEL): pyrimidine deoxyribonucleotides de novo biosynthesis III
Organism: an organism or community that the file does not name
49 reactions and 16 genes.

reaction | equation | compartment | EC | gene rule | PMID
rxn00062_c0: ATP phosphohydrolase (protein-secreting) | H2O + ATP -> Phosphate + H+ + ADP | cytosol | 7.1.2.2, 3.6.3.14 | NZ_AP017305_1_3991529_3993037 or NZ_AP017305_1_1589378_1587714 or NZ_AP017305_1_1979844_1978474 or NZ_AP017305_1_2158480_2157734 or NZ_AP017305_1_2527697_2529160 or NZ_AP017305_1_2606310_2605150 or NZ_AP017305_1_3289421_3287631 or NZ_AP017305_1_3666786_3666019 or NZ_AP017305_1_3685748_3687217 or NZ_AP017305_1_459055_457340 or NZ_AP017305_1_4857315_4855636 or NZ_AP017305_1_5140669_5141430 or NZ_AP017305_1_5243425_5241941 or NZ_AP017305_1_5541099_5539606 | -
rxn00076_c0: NAD+ phosphohydrolase | H2O + NAD -> 2 H+ + AMP + Nicotinamide ribonucleotide | cytosol | 3.6.1.23, 3.6.1.9, 3.6.1.19 | - | -
rxn00107_c0: ATP:2'-deoxy-5-hydroxymethylcytidine-5'-diphosphate phosphotransferase | ATP + 2'-Deoxy-5-hydroxymethylcytidine-5'-diphosphate <-> ADP + 2'-Deoxy-5-hydroxymethylcytidine-5'-triphosphate | cytosol | 2.7.4.6 | NZ_AP017305_1_3959331_3959777 | -
rxn00117_c0: ATP:UDP phosphotransferase | ATP + UDP <-> ADP + UTP | cytosol | 2.7.4.6 | NZ_AP017305_1_3959331_3959777 | -
rxn00120_c0: UTP phosphohydrolase | H2O + UTP -> Phosphate + H+ + UDP | cytosol | 3.6.1.15 | - | -
rxn00463_c0: Uridine triphosphate pyrophosphohydrolase | H2O + UTP -> PPi + 2 H+ + UMP | cytosol | 3.6.1.23, 3.6.1.9, 3.6.1.19 | - | -
rxn00121_c0: FAD nucleotidohydrolase | H2O + FAD -> 2 H+ + AMP + FMN | cytosol | 3.6.1.23, 3.6.1.9, 3.6.1.19 | - | -
rxn00212_c0: UDP-glucose glucophosphohydrolase | H2O + UDP-glucose -> 2 H+ + UMP + Glucose-1-phosphate | cytosol | 3.6.1.23, 3.6.1.9, 3.6.1.19 | - | -
rxn00237_c0: ATP:GDP phosphotransferase | ATP + GDP <-> ADP + GTP | cytosol | 2.7.4.6 | NZ_AP017305_1_3959331_3959777 | -
rxn00241_c0: GTP phosphohydrolase (vesicle-releasing) | H2O + GTP -> Phosphate + H+ + GDP | cytosol | 3.6.1.15 | - | -
rxn00301_c0: GTP diphosphohydrolase (diphosphate-forming) | H2O + GTP -> PPi + 2 H+ + GMP | cytosol | 3.6.1.23, 3.6.1.9, 3.6.1.19 | - | -
rxn00359_c0: 3'-phosphoadenylyl-sulfate sulfohydrolase | H2O + 3-phosphoadenylylsulfate -> 2 H+ + Adenosine 3-5-bisphosphate + Sulfate | cytosol | 3.6.1.23, 3.6.1.9, 3.6.1.19 | - | -
rxn00436_c0: Thiamin diphosphate phosphohydrolase | H2O + TPP -> Phosphate + 2 H+ + Thiamine phosphate | cytosol | 3.6.1.15 | - | -
rxn01962_c0: XTP pyrophosphohydrolase | H2O + XTP -> PPi + 2 H+ + XMP | cytosol | 3.6.1.23, 3.6.1.9, 3.6.1.19 | - | -
rxn02154_c0: Deamino-NAD+ nucleotidohydrolase | H2O + Deamido-NAD -> 2 H+ + AMP + Nicotinate ribonucleotide | cytosol | 3.6.1.23, 3.6.1.9, 3.6.1.19 | - | -
rxn02176_c0: Dephospho-CoA nucleotidohydrolase | H2O + Dephospho-CoA -> 2 H+ + AMP + Phosphopantetheine | cytosol | 3.6.1.23, 3.6.1.9, 3.6.1.19 | - | -
rxn05763_c0: Dinucleotide nucleotidohydrolase | H2O + Dinucleotide -> 2 Mononucleotide | cytosol | 3.6.1.23, 3.6.1.9, 3.6.1.19 | - | -
rxn09012_c0: nucleoside-triphosphatase (XTP) | H2O + XTP -> Phosphate + H+ + XDP | cytosol | 3.6.1.15 | - | -
rxn11771_c0: inosine triphosphate pyrophosphatase | H2O + 6-Thioinosine-5'-triphosphate -> PPi + H+ + 6-Thioinosine 5'-monophosphate | cytosol | 3.6.1.23, 3.6.1.9, 3.6.1.19 | - | -
rxn00238_c0: ATP:nucleoside-diphosphate phosphotransferase | ATP + NDP <-> ADP + NTP | cytosol | 2.7.4.6 | NZ_AP017305_1_3959331_3959777 | -
rxn01666_c0: NTP phosphohydrolase | H2O + NTP -> Phosphate + H+ + NDP | cytosol | 3.6.1.15 | - | -
rxn00408_c0: CTP phosphohydrolase | H2O + CTP -> Phosphate + H+ + CDP | cytosol | 3.6.1.15 | - | -
rxn00409_c0: ATP:CDP phosphotransferase | ATP + CDP <-> ADP + CTP | cytosol | 2.7.4.6 | NZ_AP017305_1_3959331_3959777 | -
rxn06076_c0: 2'-Deoxycytidine diphosphate:oxidized-thioredoxin 2'-oxidoreductase | CDP + trdrd -> H2O + dCDP + trdox | cytosol | 1.17.4.1 | - | -
rxn01673_c0: ATP:dCDP phosphotransferase | ATP + dCDP <-> ADP + dCTP | cytosol | 2.7.4.6 | NZ_AP017305_1_3959331_3959777 | -
rxn10584_c0: nucleoside triphosphate phosphohydrolase | H2O + dCTP -> Phosphate + H+ + dCDP | cytosol | 3.6.1.15 | - | -
rxn06641_c0: 2'-Deoxyribonucleoside diphosphate:oxidized-thioredoxin 2'-oxidoreductase | H2O + trdox + 2'-Deoxyribonucleoside diphosphate <-> trdrd + Ribonucleoside diphosphate | cytosol | 1.17.4.1 | - | -
rxn05231_c0: 2'-Deoxyadenosine 5'-diphosphate:oxidized-thioredoxin 2'-oxidoreductase | ADP + trdrd -> H2O + dADP + trdox | cytosol | 1.17.4.1 | - | -
rxn00839_c0: ATP:dADP phosphotransferase | ATP + dADP <-> ADP + dATP | cytosol | 2.7.4.6 | NZ_AP017305_1_3959331_3959777 | -
rxn10583_c0: nucleoside triphosphate phosphohydrolase | H2O + dATP -> Phosphate + H+ + dADP | cytosol | 3.6.1.15 | - | -
rxn05233_c0: 2'-Deoxyguanosine 5'-diphosphate:oxidized-thioredoxin 2'-oxidoreductase | GDP + trdrd -> H2O + dGDP + trdox | cytosol | 1.17.4.1 | - | -
rxn01353_c0: ATP:dGDP phosphotransferase | ATP + dGDP <-> ADP + dGTP | cytosol | 2.7.4.6 | NZ_AP017305_1_3959331_3959777 | -
rxn01351_c0: 2'-Deoxyguanosine 5'-triphosphate diphosphohydrolase | H2O + dGTP -> PPi + 2 H+ + dGMP | cytosol | 3.6.1.23, 3.6.1.9, 3.6.1.19 | - | -
rxn09516_c0: nucleoside triphosphate phosphohydrolase | H2O + dGTP -> Phosphate + H+ + dGDP | cytosol | 3.6.1.15 | - | -
rxn06075_c0: 2'-Deoxyuridine 5'-diphosphate:oxidized-thioredoxin 2'-oxidoreductase | UDP + trdrd -> H2O + dUDP + trdox | cytosol | 1.17.4.1 | - | -
rxn01517_c0: ATP:dUMP phosphotransferase | H+ + ATP + dUMP <-> ADP + dUDP | cytosol | 2.7.4.12, 2.7.4.13, 2.7.4.9 | - | -
rxn01678_c0: ATP:dUDP phosphotransferase | ATP + dUDP <-> ADP + dUTP | cytosol | 2.7.4.6 | NZ_AP017305_1_3959331_3959777 | -
rxn01519_c0: dUTP nucleotidohydrolase | H2O + dUTP -> PPi + 2 H+ + dUMP | cytosol | 3.6.1.23, 3.6.1.9, 3.6.1.19 | - | -
rxn04464_c0: 5,10-methylenetetrahydrofolate,NADPH:dUMP C-methyltransferase | 5-10-Methylenetetrahydrofolate + FADH2 + dUMP -> H+ + FAD + Tetrahydrofolate + dTMP | cytosol | 2.1.1.148 | NZ_AP017305_1_2862750_2864327 | -
rxn01513_c0: ATP:dTMP phosphotransferase | H+ + ATP + dTMP <-> ADP + dTDP | cytosol | 2.7.4.12, 2.7.4.13, 2.7.4.9 | - | -
rxn01512_c0: ATP:dTDP phosphotransferase | ATP + dTDP <-> ADP + TTP | cytosol | 2.7.4.6 | NZ_AP017305_1_3959331_3959777 | -
rxn38189_c0: NUCLEOSIDE-TRIPHOSPHATASE-RXN | H2O + TTP -> Phosphate + H+ + dTDP | cytosol | 3.6.1.15 | - | -
rxn01677_c0: dUTP nucleotidohydrolase | H2O + dUTP -> Phosphate + H+ + dUDP | cytosol | 3.6.1.15 | - | -
rxn00513_c0: ITP phosphohydrolase | H2O + ITP -> Phosphate + H+ + IDP | cytosol | 3.6.1.15 | - | -
rxn00515_c0: ATP:IDP phosphotransferase | ATP + IDP <-> ADP + ITP | cytosol | 2.7.4.6 | NZ_AP017305_1_3959331_3959777 | -
rxn00514_c0: Inosine 5'-triphosphate pyrophosphohydrolase | H2O + ITP -> PPi + 2 H+ + IMP | cytosol | 3.6.1.23, 3.6.1.9, 3.6.1.19 | - | -
rxn02517_c0: ATP:dIDP phosphotransferase | ATP + dIDP <-> ADP + dITP | cytosol | 2.7.4.6 | NZ_AP017305_1_3959331_3959777 | -
rxn02518_c0: 2'-Deoxyinosine-5'-triphosphate pyrophosphohydrolase | H2O + dITP -> PPi + 2 H+ + dIMP | cytosol | 3.6.1.23, 3.6.1.9, 3.6.1.19 | - | -
rxn09011_c0: nucleoside-triphosphatase (dITP) | H2O + dITP -> Phosphate + H+ + dIDP | cytosol | 3.6.1.15 | - | -

Genes: NZ_AP017305_1_3991529_3993037, NZ_AP017305_1_1589378_1587714, NZ_AP017305_1_1979844_1978474, NZ_AP017305_1_2158480_2157734, NZ_AP017305_1_2527697_2529160, NZ_AP017305_1_2606310_2605150, NZ_AP017305_1_3289421_3287631, NZ_AP017305_1_3666786_3666019, NZ_AP017305_1_3685748_3687217, NZ_AP017305_1_459055_457340, NZ_AP017305_1_4857315_4855636, NZ_AP017305_1_5140669_5141430, NZ_AP017305_1_5243425_5241941, NZ_AP017305_1_5541099_5539606, NZ_AP017305_1_3959331_3959777, NZ_AP017305_1_2862750_2864327